Reactions with no subsystem in Aquifex aeolicus VF5 (part 2 of 2)
Subsystem of Aquifex aeolicus VF5 SEED model (Fxe/biomodels), a genome-scale metabolic model of Aquifex aeolicus VF5. It holds 305 reactions and 154 genes.

152. heptosyltransferase IV (LPS core synthesis) (rxn08713), EC 2.4.1.56
   ADP-L-glycero-D-manno-heptose + glucosyl-glucosyl-galactosyl-glucosyl-inner core oligosaccharide lipid A ⇌ ADP + core oligosaccharide lipid A  (cytosol)
   Genes: INITIAL_GAP_FILLING_SEED

153. ATP:nicotinamide-nucleotide adenylyltransferase (rxn00105), EC 2.7.7.1
   ATP + Nicotinamide ribonucleotide ⇌ NAD + PPi  (cytosol)
   Genes: peg.27

154. 3-ketoglutaryl-ACP-methyl_ester:NADP+ oxidoreductase (rxn95002), EC 1.1.1.100
   NADP + keto-D-fructose ⇌ NADPH + H+ + C10528  (cytosol)
   Genes: GAP_FILLING_SEED

155. 3-ketopimeloyl-ACP-methyl_ester:NADP+ oxidoreductase (rxn95006), EC 1.1.1.100
   NADP + (-)-Hygrine ⇌ NADPH + H+ + (-)-Anabasine  (cytosol)
   Genes: GAP_FILLING_SEED

156. methanol:NAD+ oxidoreductase (rxn00430), EC 1.1.1.244
   Methanol + NAD → Formaldehyde + NADH + H+  (cytosol)
   Genes: Gapfill_RB

157. L-Ornithine Carboxy-lase (rxn00470), EC 4.1.1.17
   Ornithine + H+ ⇌ CO2 + Putrescine  (cytosol)
   Genes: peg.728

158. chorismate:L-glutamine aminotransferase (rxn01257), EC 2.6.1.85
   L-Glutamine + Chorismate ⇌ L-Glutamate + ADC  (cytosol)
   Genes: peg.400

159. 10-Formyltetrahydrofolate:L-glutamate ligase (ADP-forming) (rxn01210), EC 6.3.2.12
   ATP + L-Glutamate + 10-Formyltetrahydrofolate → ADP + Phosphate + H+ + 10-Formyl-THF-L-glutamate  (cytosol)
   Genes: peg.1417

160. GLUt4i (rxn05298)
   L-Glutamate [extracellular] + Na+ [extracellular] ⇌ L-Glutamate [cytosol] + Na+ [cytosol]
   Genes: peg.928 Closed in the default model.

161. GLUt2 (rxn05297)
   L-Glutamate [extracellular] + H+ [extracellular] ⇌ L-Glutamate [cytosol] + H+ [cytosol]
   Genes: peg.928 Closed in the default model.

162. 4-amino-4-deoxychorismate pyruvate-lyase (rxn03841), EC 4.1.3.38
   ADC → Pyruvate + H+ + ABEE  (cytosol)
   Genes: GAP_FILLING_SEED

163. 2-Amino-4-hydroxy-6-(erythro-1,2,3-trihydroxypropyl) (rxn03167), EC 3.1.3.1
   3 H2O + 7,8-Dihydroneopterin 3'-triphosphate → 3 Phosphate + 3 H+ + Dihydroneopterin  (cytosol)
   Genes: GAP_FILLING_SEED

164. 2-Amino-4-hydroxy-6-(D-erythro-1,2,3-trihydroxypropyl)-7,8- (rxn02504), EC 4.1.2.25
   Dihydroneopterin ⇌ Glycolaldehyde + 6-hydroxymethyl dihydropterin  (cytosol)
   Genes: GAP_FILLING_SEED

165. glycolaldehyde:NAD+ oxidoreductase (rxn00979), EC 1.2.1.21
   H2O + NAD + Glycolaldehyde ⇌ NADH + 2 H+ + Glycolate  (cytosol)
   Genes: GAP_FILLING_SEED

166. (S)-2-Hydroxy-acid:oxygen 2-oxidoreductase (rxn00333), EC 1.1.3.15
   O2 + Glycolate → H2O2 + Glyoxalate  (cytosol)
   Genes: peg.1226

167. pyrimidine phosphatase (rxn05039), EC 3.1.3.-
   H2O + 5-Amino-6--5-phosphoribitylaminouracil → Phosphate + H+ + 4--1-D-Ribitylamino-5-aminouracil  (cytosol)
   Genes: GAP_FILLING_SEED

168. Coproporphyrinogen:oxygen oxidoreductase(decarboxylating) (rxn02303), EC 1.3.3.3
   O2 + 2 H+ + CoproporphyrinogenIII ⇌ 2 H2O + 2 CO2 + ProtoporphyrinogenIX  (cytosol)
   Genes: GAP_FILLING_SEED

169. Heme O synthase (rxn08707), EC 2.5.1.-
   H2O + Heme + Farnesyldiphosphate ⇌ PPi + hemeO  (cytosol)
   Genes: peg.119

170. Heme A synthase (rxn10048)
   O2 + hemeO ⇌ H2O + hemeA  (cytosol)
   Genes: peg.118

171. Hydroxymethylbilane hydro-lyase (rxn02265)
   Hydroxymethylbilane ⇌ H2O + UroporphyrinogenI  (cytosol)
   Genes: none (spontaneous)

172. rxn05116
   H+ + 2-Amino-3-oxo-4-phosphonooxybutyrate → CO2 + 3-Amino-2-oxopropyl phosphate  (cytosol)
   Genes: none (spontaneous)

173. O-Phospho-4-hydroxy-L-threonine phospho-lyase (adding water) (rxn03446), EC 4.2.3.1
   H2O + 4-(Phosphonooxy)-threonine → Phosphate + H+ + 4-Hydroxy-L-threonine  (cytosol)
   Genes: (peg.315) or (peg.439)

174. (3R)-3-Hydroxybutanoyl-[acyl-carrier protein]:NADP+ oxidoreductase (rxn05339), EC 1.1.1.100
   NADP + (R)-3-Hydroxybutanoyl-[acyl-carrier protein] ⇌ NADPH + H+ + Acetoacetyl-ACP  (cytosol)
   Genes: GAP_FILLING_SEED

175. (3R)-3-Hydroxyhexanoyl-[acyl-carrier-protein]:NADP+ oxidoreductase (rxn05337), EC 1.1.1.100
   NADP + D-3-Hydroxyhexanoyl-[acp] ⇌ NADPH + H+ + 3-Oxohexanoyl-[acp]  (cytosol)
   Genes: GAP_FILLING_SEED

176. (3R)-3-Hydroxyoctanoyl-[acyl-carrier-protein]:NADP+ oxidoreductase (rxn05341), EC 1.1.1.100
   NADP + (R)-3-Hydroxyoctanoyl-[acyl-carrier protein] ⇌ NADPH + H+ + 3-oxooctanoyl-acp  (cytosol)
   Genes: GAP_FILLING_SEED

177. (3R)-3-Hydroxydecanoyl-[acyl-carrier-protein]:NADP+ oxidoreductase (rxn05338), EC 1.1.1.100
   NADP + (R)-3-Hydroxydecanoyl-[acyl-carrier protein] ⇌ NADPH + H+ + 3-oxodecanoyl-acp  (cytosol)
   Genes: GAP_FILLING_SEED

178. (3R)-3-Hydroxydodecanoyl-[acyl-carrier-protein]:NADP+ oxidoreductase (rxn05340), EC 1.1.1.100
   NADP + D-3-Hydroxydodecanoyl-[acp] ⇌ NADPH + H+ + 3-oxododecanoyl-acp  (cytosol)
   Genes: GAP_FILLING_SEED

179. (3R)-3-Hydroxytetradecanoyl-[acyl-carrier-protein]:NADP+ (rxn05342), EC 1.1.1.100
   NADP + HMA ⇌ NADPH + H+ + 3-oxotetradecanoyl-acp  (cytosol)
   Genes: GAP_FILLING_SEED

180. (3R)-3-Hydroxypalmitoyl-[acyl-carrier-protein]:NADP+ oxidoreductase (rxn05336), EC 1.1.1.100
   NADP + R-3-hydroxypalmitoyl-acyl-carrierprotein- ⇌ NADPH + H+ + 3-oxohexadecanoyl-acp  (cytosol)
   Genes: GAP_FILLING_SEED

181. 3-Oxooctodecanoyl-ACP:malonyl-[acyl-carrier-protein] C-acyltransferase (decarboxylating) (rxn05460), EC 2.3.1.0
   H+ + hexadecanoyl-acp + Malonyl-acyl-carrierprotein- → CO2 + ACP + 3-Oxooctodecanoyl-ACP  (cytosol)
   Genes: peg.1193 and peg.763

182. 3-Hydroxyoctodecanoyl-ACP:NADP+ oxidoreductase (rxn05461), EC 1.1.1.0
   NADPH + H+ + 3-Oxooctodecanoyl-ACP ⇌ NADP + 3-Hydroxyoctodecanoyl-ACP  (cytosol)
   Genes: GAP_FILLING_SEED

183. trans-Octodec-2-enoyl-ACP hydro-lyase (rxn05462), EC 4.2.1.0
   3-Hydroxyoctodecanoyl-ACP ⇌ H2O + trans-Octodec-2-enoyl-ACP  (cytosol)
   Genes: peg.43

184. trans-Octodec-2-enoyl-ACP:NAD+ oxidoreductase (A-specific) (rxn05464), EC 1.3.1.0
   NADH + H+ + trans-Octodec-2-enoyl-ACP → NAD + Octodecanoyl-ACP  (cytosol)
   Genes: peg.1085

185. 3-Oxodecadecanoyl-ACP:malonyl-[acyl-carrier-protein] C-acyltransferase (decarboxylating) (rxn17000), EC 2.3.1.0
   H+ + Octodecanoyl-ACP + Malonyl-acyl-carrierprotein- → CO2 + ACP + ALPHA-D-GLUCOSE  (cytosol)
   Genes: peg.1193 and peg.763

186. 3-Hydroxydecadecanoyl-ACP:NADP+ oxidoreductase (rxn17001), EC 1.1.1.0
   NADPH + H+ + ALPHA-D-GLUCOSE ⇌ NADP + 2-Aminoglutaric acid  (cytosol)
   Genes: GAP_FILLING_RB2010

187. trans-Decadec-2-enoyl-ACP hydro-lyase (rxn17002), EC 4.2.1.0
   2-Aminoglutaric acid ⇌ H2O + 3-Hydroxy-4-trimethylammoniobutanoate  (cytosol)
   Genes: peg.43

188. trans-Decadec-2-enoyl-ACP:NAD+ oxidoreductase (A-specific) (rxn17003), EC 1.3.1.0
   NADH + H+ + 3-Hydroxy-4-trimethylammoniobutanoate → NAD + 1,2-Diacyl-sn-glycerol  (cytosol)
   Genes: peg.1085

189. Decenoyl-[acyl-carrier protein] isomerase (rxn17200)
   (2E)-Decenoyl-[acp] → Maitotoxin  (cytosol)
   Genes: GAPFILL_RB2010

190. 3-Oxododec-5-enoyl-[acyl-carrier-protein]:NADPH reductase (rxn17202), EC 1.1.1.100
   NADP + Scytophycin C ⇌ NADPH + H+ + Aplidine  (cytosol)
   Genes: GAP_FILLING_SEED

191. 3-Oxotetradec-7-enoyl-[acyl-carrier-protein]:NADPH reductase (17206), EC 1.1.1.100
   NADP + Ecteinascidin 743 ⇌ NADPH + H+ + Yessotoxin  (cytosol)
   Genes: GAP_FILLING_SEED

192. 3-Oxohexadec-9-enoyl-[acyl-carrier-protein]:NADPH reductase (rxn17210), EC 1.1.1.100
   NADP + IHB ⇌ NADPH + H+ + Aplyronine A  (cytosol)
   Genes: GAP_FILLING_SEED

193. hexadec-9-enoyl - malonyl [acyl-carrier-protein]-condensation (rxn17213), EC 2.3.1.0
   H+ + KRN 7000 + Malonyl-acyl-carrierprotein- → CO2 + Goniodomin A + ACP  (cytosol)
   Genes: peg.1193 and peg.763

194. 3-Oxooctadec-11-enoyl-[acyl-carrier-protein]:NADPH reductase (rxn17214), EC 1.1.1.0
   NADPH + H+ + Goniodomin A ⇌ NADP + Latrunculin A  (cytosol)
   Genes: GAP_FILLING_SEED

195. 3-Hydroxyoctadec-11-enoyl-[acyl-carrier-protein] hydro-lyase (rxn17215), EC 4.2.1.0
   Latrunculin A ⇌ H2O + Mycalolide B  (cytosol)
   Genes: peg.43

196. trans-Octadec-2,11-dienoyl-[acyl-carrier protein] reductase (rxn17216), EC 1.3.1.0
   NADH + H+ + Mycalolide B → NAD + Tolytoxin  (cytosol)
   Genes: peg.1085

197. octadec-11-enoyl - malonyl [acyl-carrier-protein]-condensation (rxn17217), EC 2.3.1.0
   H+ + Tolytoxin + Malonyl-acyl-carrierprotein- → CO2 + ACP + Dolastatin 11  (cytosol)
   Genes: peg.1193 and peg.763

198. 3-Oxodecadec-13-enoyl-[acyl-carrier-protein]:NADPH reductase (rxn17218), EC 1.1.1.0
   NADPH + H+ + Dolastatin 11 ⇌ NADP + Azaspiracid  (cytosol)
   Genes: GAP_FILLING_RB2010

199. 3-Hydroxydecadec-13-enoyl-[acyl-carrier-protein] hydro-lyase (rxn17219), EC 4.2.1.0
   Azaspiracid ⇌ H2O + Kalihinol A  (cytosol)
   Genes: peg.43

200. trans-Decadec-2,13-dienoyl-[acyl-carrier protein] reductase (rxn17220), EC 1.3.1.0
   NADH + H+ + Kalihinol A → NAD + Nigakilactone A  (cytosol)
   Genes: peg.1085

201. Decenoyl-[acyl-carrier protein] isomerase (rxn17250)
   (2E)-Dodecenoyl-[acp] → Prenol pyrophosphate  (cytosol)
   Genes: GAPFILL_RB2010

202. 3-Oxotetradec-5-enoyl-[acyl-carrier-protein]:NADPH reductase (17252), EC 1.1.1.100
   NADP + Cinncassiol B ⇌ NADPH + H+ + C17628  (cytosol)
   Genes: GAP_FILLING_SEED

203. 3-Oxohexadec-7-enoyl-[acyl-carrier-protein]:NADPH reductase (rxn17256), EC 1.1.1.100
   NADP + Hispidulin 7-O-glucoside ⇌ NADPH + H+ + Senegin IV  (cytosol)
   Genes: GAP_FILLING_SEED

204. hexadec-7-enoyl - malonyl [acyl-carrier-protein]-condensation (rxn17259), EC 2.3.1.0
   H+ + Condurangogenin C + Malonyl-acyl-carrierprotein- → CO2 + ACP + Condurangogenin A  (cytosol)
   Genes: peg.1193 and peg.763

205. 3-Oxooctadec-9-enoyl-[acyl-carrier-protein]:NADPH reductase (rxn17260), EC 1.1.1.0
   NADPH + H+ + Condurangogenin A ⇌ NADP + Condurango glycoside A0  (cytosol)
   Genes: GAP_FILLING_SEED

206. 3-Hydroxyoctadec-9-enoyl-[acyl-carrier-protein] hydro-lyase (rxn17261), EC 4.2.1.0
   Condurango glycoside A0 ⇌ H2O + Condurango glycoside C  (cytosol)
   Genes: peg.43

207. trans-Octadec-2,9-dienoyl-[acyl-carrier protein] reductase (rxn17262), EC 1.3.1.0
   NADH + H+ + Condurango glycoside C → NAD + Cycloaraloside C  (cytosol)
   Genes: peg.1085

208. octadec-9-enoyl - malonyl [acyl-carrier-protein]-condensation (rxn17263), EC 2.3.1.0
   H+ + Cycloaraloside C + Malonyl-acyl-carrierprotein- → CO2 + ACP + Cycloaraloside F  (cytosol)
   Genes: peg.1193 and peg.763

209. 3-Oxodecadec-11-enoyl-[acyl-carrier-protein]:NADPH reductase (rxn17264), EC 1.1.1.0
   NADPH + H+ + Cycloaraloside F ⇌ NADP + Isoastragaloside I  (cytosol)
   Genes: GAP_FILLING_RB2010

210. 3-Hydroxydecadec-11-enoyl-[acyl-carrier-protein] hydro-lyase (rxn17265), EC 4.2.1.0
   Isoastragaloside I ⇌ H2O + Isoastragaloside II  (cytosol)
   Genes: peg.43

211. trans-Decadec-2,11-dienoyl-[acyl-carrier protein] reductase (rxn17266), EC 1.3.1.0
   NADH + H+ + Isoastragaloside II → NAD + Astragaloside I  (cytosol)
   Genes: peg.1085

212. decadec-11-enoyl - malonyl [acyl-carrier-protein]-condensation (rxn17267), EC 2.3.1.0
   H+ + Astragaloside I + Malonyl-acyl-carrierprotein- → CO2 + ACP + Astragaloside II  (cytosol)
   Genes: peg.1193 and peg.763

213. 3-Oxododecadec-13-enoyl-[acyl-carrier-protein]:NADPH reductase (rxn17268), EC 1.1.1.0
   NADPH + H+ + Astragaloside II ⇌ NADP + Astragaloside IV  (cytosol)
   Genes: GAP_FILLING_RB2010

214. 3-Hydroxydodecadec-13-enoyl-[acyl-carrier-protein] hydro-lyase (rxn17269), EC 4.2.1.0
   Astragaloside IV ⇌ H2O + Astragaloside V  (cytosol)
   Genes: peg.43

215. trans-Dodecadec-2,13-dienoyl-[acyl-carrier protein] reductase (rxn17270), EC 1.3.1.0
   NADH + H+ + Astragaloside V → NAD + Astragaloside VI  (cytosol)
   Genes: peg.1085

216. (3R)-3-Hydroxypentanoyl-[acyl-carrier protein]:NADP+ oxidoreductase (rxn17402), EC 1.1.1.100
   NADP + 2-[(2Z)-3-(hydroxymethyl)-7-methylocta-2,6-dien-1-yl]benzene-1,4-diol ⇌ NADPH + H+ + 3-Oxopentanoyl-[acp]_C16H27N2O9PRS  (cytosol)
   Genes: GAP_FILLING_SEED

217. (3R)-3-Hydroxyheptanoyl-[acyl-carrier-protein]:NADP+ oxidoreductase (rxn17406), EC 1.1.1.100
   NADP + 2''-Adenylylgentamicin A ⇌ NADPH + H+ + Dihydroshikonofuran  (cytosol)
   Genes: GAP_FILLING_SEED

218. (3R)-3-Hydroxynonanoyl-[acyl-carrier-protein]:NADP+ oxidoreductase (rxn17410), EC 1.1.1.100
   NADP + 1,2,3,5-Tetrabromo-4-(2,4,5-tribromophenoxy)-benzene ⇌ NADPH + H+ + 3-Oxononanoyl-[acp]_C20H35N2O9PRS  (cytosol)
   Genes: GAP_FILLING_SEED

219. (3R)-3-Hydroxyundecanoyl-[acyl-carrier-protein]:NADP+ oxidoreductase (rxn17414), EC 1.1.1.100
   NADP + Metiram ⇌ NADPH + H+ + Perfluorooctylsulfonyl fluoride  (cytosol)
   Genes: GAP_FILLING_SEED

220. (3R)-3-Hydroxytridecanoyl-[acyl-carrier-protein]:NADP+ oxidoreductase (rxn17418), EC 1.1.1.100
   NADP + Octachlorostyrene ⇌ NADPH + H+ + Esfenvalerate  (cytosol)
   Genes: GAP_FILLING_SEED

221. (3R)-3-Hydroxypentadecanoyl-[acyl-carrier-protein]:NADP+ (rxn17422), EC 1.1.1.100
   NADP + 2-deacetyl-2-vinyl bacteriochlorophyllide a ⇌ NADPH + H+ + 7(1)-Hydroxychlorophyll a  (cytosol)
   Genes: GAP_FILLING_SEED

222. (3R)-3-Hydroxyheptadecanoyl-[acyl-carrier-protein]:NADP+ oxidoreductase (rxn17426), EC 1.1.1.100
   NADP + Bacteriochlorophyllide b ⇌ NADPH + H+ + Bacteriochlorophyllide a  (cytosol)
   Genes: GAP_FILLING_SEED

223. 3-Oxononadecanoyl-ACP:malonyl-[acyl-carrier-protein] C-acyltransferase (decarboxylating) (rxn17429), EC 2.3.1.0
   H+ + Heptadecanoyl-[acp]_C28H53N2O8PRS + Malonyl-acyl-carrierprotein- → CO2 + ACP + Polyplatillen  (cytosol)
   Genes: peg.1193 and peg.763

224. 3-Hydroxynonadecanoyl-ACP:NADP+ oxidoreductase (rxn17430), EC 1.1.1.0
   NADPH + H+ + Polyplatillen ⇌ NADP + Bacteriochlorophyllide d  (cytosol)
   Genes: GAP_FILLING_SEED

225. trans-Nonadec-2-enoyl-ACP hydro-lyase (rxn17431), EC 4.2.1.0
   Bacteriochlorophyllide d ⇌ H2O + Bacteriochlorophyllide c  (cytosol)
   Genes: peg.43

226. trans-Nonadec-2-enoyl-ACP:NAD+ oxidoreductase (A-specific) (rxn17432), EC 1.3.1.0
   NADH + H+ + Bacteriochlorophyllide c → NAD + Nonadecanoyl-[acp]_C30H57N2O8PRS  (cytosol)
   Genes: peg.1085

227. 3-Oxoundecadecanoyl-ACP:malonyl-[acyl-carrier-protein] C-acyltransferase (decarboxylating) (rxn17433), EC 2.3.1.0
   H+ + Nonadecanoyl-[acp]_C30H57N2O8PRS + Malonyl-acyl-carrierprotein- → CO2 + ACP + Bacteriochlorophyll c  (cytosol)
   Genes: peg.1193 and peg.763

228. 3-Hydroxyundecadecanoyl-ACP:NADP+ oxidoreductase (rxn17434), EC 1.1.1.0
   NADPH + H+ + Bacteriochlorophyll c ⇌ NADP + Deoxymiroestrol  (cytosol)
   Genes: GAP_FILLING_RB2010

229. trans-Undecadec-2-enoyl-ACP hydro-lyase (rxn17435), EC 4.2.1.0
   Deoxymiroestrol ⇌ H2O + (3S,4S)-3,4-bis[(3-hydroxyphenyl)methyl]oxolan-2-one  (cytosol)
   Genes: peg.43

230. trans-Undecadec-2-enoyl-ACP:NAD+ oxidoreductase (A-specific) (rxn17436), EC 1.3.1.0
   NADH + H+ + (3S,4S)-3,4-bis[(3-hydroxyphenyl)methyl]oxolan-2-one → NAD + (2R,3R)-2,3-bis[(3-hydroxyphenyl)methyl]-1,4-butanediol  (cytosol)
   Genes: peg.1085

231. Undecenoyl-[acyl-carrier protein] isomerase (rxn17500)
   trans-Nonachlor → Ferrocytochrome cL  (cytosol)
   Genes: GAPFILL_RB2010

232. (3R)-3-Hydroxytridec-5-enoyl-[acyl-carrier-protein]:NADP+ oxidoreductase (rxn17502), EC 1.1.1.100
   NADP + 1,2,3,4-Tetrachlorobenzene ⇌ NADPH + H+ + (1S,2R,3R,4S,5S,6R)-2,3,4,5,6-pentahydroxycyclohexyl 2-{[N-acetyl-S-(hydroxymethyl)-L-cysteinyl]amino}-2-deoxy-alpha-D-glucopyranoside  (cytosol)
   Genes: GAP_FILLING_SEED

233. (3R)-3-Hydroxypentadec-7-enoyl-[acyl-carrier-protein]:NADP+ (rxn17506), EC 1.1.1.100
   NADP + Tetrachloro-1,2-benzenediol ⇌ NADPH + H+ + 8-amino-2,12,12-trihydroxy-4,4a,5a,6,9,10,11,11a,12,12a-decahydro-[1,3,2]dioxaphosphinino[4',5':5,6]pyrano[3,2-g]pteridine 2-oxide  (cytosol)
   Genes: GAP_FILLING_SEED

234. (3R)-3-Hydroxyheptadec-9-enoyl-[acyl-carrier-protein]:NADP+ oxidoreductase (rxn17510), EC 1.1.1.100
   NADP + 2,4-Dichloro-3-oxoadipate ⇌ NADPH + H+ + 2,3,5-Trichloromaleylacetate  (cytosol)
   Genes: GAP_FILLING_SEED

235. 3-Oxononadec-11-enoyl-ACP:malonyl-[acyl-carrier-protein] C-acyltransferase (decarboxylating) (rxn17513), EC 2.3.1.0
   H+ + 1,1,1-Trichloroethane + Malonyl-acyl-carrierprotein- → CO2 + ACP + 1,1-Dichloroethane  (cytosol)
   Genes: peg.1193 and peg.763

236. 3-Hydroxynonadec-11-enoyl-ACP:NADP+ oxidoreductase (rxn17514), EC 1.1.1.0
   NADPH + H+ + 1,1-Dichloroethane ⇌ NADP + Chloroethane  (cytosol)
   Genes: GAP_FILLING_SEED

237. trans-Nonadec-2,11-denoyl-ACP hydro-lyase (rxn17515), EC 4.2.1.0
   Chloroethane ⇌ H2O + cis-4,5-Dihydro-4,5-pyrenediol  (cytosol)
   Genes: peg.43

238. trans-Nonadec-11-enoyl-ACP:NAD+ oxidoreductase (A-specific) (rxn17516), EC 1.3.1.0
   NADH + H+ + cis-4,5-Dihydro-4,5-pyrenediol → NAD + 4,5-Dihydroxypyrene  (cytosol)
   Genes: peg.1085

239. 3-Oxoundecadec-13-enoyl-ACP:malonyl-[acyl-carrier-protein] C-acyltransferase (decarboxylating) (rxn17517), EC 2.3.1.0
   H+ + 4,5-Dihydroxypyrene + Malonyl-acyl-carrierprotein- → CO2 + ACP + 4,5-Pyrenequinone  (cytosol)
   Genes: peg.1193 and peg.763

240. 3-Hydroxyundecadec-13-enoyl-ACP:NADP+ oxidoreductase (rxn17518), EC 1.1.1.0
   NADPH + H+ + 4,5-Pyrenequinone ⇌ NADP + Phenanthrene-4,5-dicarboxylate  (cytosol)
   Genes: GAP_FILLING_RB2010

241. trans-Undecadec-2,11-dienoyl-ACP hydro-lyase (rxn17519), EC 4.2.1.0
   Phenanthrene-4,5-dicarboxylate ⇌ H2O + 4-Phenanthroic acid  (cytosol)
   Genes: peg.43

242. trans-Undecadec-2,13-dienoyl-ACP:NAD+ oxidoreductase (A-specific) (rxn17520), EC 1.3.1.0
   NADH + H+ + 4-Phenanthroic acid → NAD + Pyrene-4,5-epoxide  (cytosol)
   Genes: peg.1085

243. D-AlanineD-Alanine ligase (ADP-forming) (rxn00851), EC 6.3.2.4
   ATP + 2 D-Alanine → ADP + Phosphate + H+ + Ala-Ala  (cytosol)
   Genes: peg.381

244. UDP-N-acetylmuramoyl-L-alanyl-D-glutamyl-meso-2,6- (rxn03164), EC 6.3.2.10
   ATP + Ala-Ala + UDP-N-acetylmuramoyl-L-alanyl-D-gamma-glutamyl-meso-2-6-diaminopimelate → ADP + Phosphate + H+ + UDP-N-acetylmuramoyl-L-alanyl-D-glutamyl-6-carboxy-L-lysyl-D-alanyl- D-alanine  (cytosol)
   Genes: peg.578

245. Phosphoenolpyruvate:UDP-N-acetyl-D-glucosamine (rxn00461), EC 2.5.1.7
   UDP-N-acetylglucosamine + Phosphoenolpyruvate ⇌ Phosphate + H+ + UDP-N-acetylglucosamine enolpyruvate  (cytosol)
   Genes: peg.894

246. UDP-N-acetylmuramate:NADP+ oxidoreductase (rxn02285), EC 1.1.1.158
   NADPH + H+ + UDP-N-acetylglucosamine enolpyruvate → NADP + UDP-MurNAc  (cytosol)
   Genes: (peg.374) or (peg.380)

247. D-Arabinose-5-phosphate ketol-isomerase (rxn01117), EC 5.3.1.13
   D-Arabinose5-phosphate ⇌ D-Ribulose5-phosphate  (cytosol)
   Genes: GAP_FILLING_SEED

248. D-glycero-D-manno-heptose 1,7-bisphosphate phosphatase (rxn03919), EC 3.1.-.-
   H2O + D-Glycero-D-manno-heptose1-7-bisphosphate → Phosphate + H+ + D-Glycero-D-manno-heptose1-phosphate  (cytosol)
   Genes: INITIAL_GAP_FILLING_SEED

249. dTDP-6-deoxy-L-mannose:NADP+ 4-oxidoreductase (rxn02003), EC 1.1.1.133
   NADP + dTDP-rhamnose ⇌ NADPH + H+ + dTDP-4-oxo-L-rhamnose  (cytosol)
   Genes: INITIAL_GAP_FILLING_SEED

250. dTDP-4-dehydro-6-deoxy-D-glucose 3,5-epimerase (rxn02000), EC 5.1.3.13
   dTDP-4-oxo-6-deoxy-D-glucose ⇌ dTDP-4-oxo-L-rhamnose  (cytosol)
   Genes: INITIAL_GAP_FILLING_SEED

251. UDP-2,3-bis(3-hydroxytetradecanoyl)glucosamine diphosphatase (rxn03130), EC 3.6.1.-
   H2O + UDP-2,3-bis(3-hydroxytetradecanoyl)glucosamine → UMP + Lipid X  (cytosol)
   Genes: INITIAL_GAP_FILLING_SEED

252. Endotoxin Synthesis (lauroyl transferase) (rxn06865), EC 2.3.1.-
   kdo2-lipid iva + Dodecanoyl-ACP → Lauroyl-KDO2-lipid IV(A) + ACP  (cytosol)
   Genes: INITIAL_GAP_FILLING_SEED

253. Endotoxin Synthesis (myristoyl transferase) (rxn06848), EC 2.3.1.-
   Lauroyl-KDO2-lipid IV(A) + Myristoyl-ACP → kdo2-lipid a + ACP  (cytosol)
   Genes: INITIAL_GAP_FILLING_SEED

254. heptosyltransferase I (LPS core synthesis) (rxn08710), EC 2.4.1.-
   kdo2-lipid a + ADP-L-glycero-D-manno-heptose ⇌ ADP + heptosyl-kdo2-lipidA  (cytosol)
   Genes: INITIAL_GAP_FILLING_SEED

255. heptosyltransferase II (LPS core synthesis) (rxn08711), EC 2.4.1.-
   ADP-L-glycero-D-manno-heptose + heptosyl-kdo2-lipidA ⇌ ADP + heptosyl-heptosyl-kdo2-lipidA  (cytosol)
   Genes: peg.113

256. LPS heptose kinase I (LPS core synthesis) (rxn08708), EC 2.7.-.-
   ATP + heptosyl-heptosyl-kdo2-lipidA ⇌ ADP + phospho-heptosyl-heptosyl-kdo2-lipidA  (cytosol)
   Genes: INITIAL_GAP_FILLING_SEED

257. heptosyltransferase III (LPS core synthesis) (rxn08712), EC 2.4.1.-
   ADP-L-glycero-D-manno-heptose + phospho-heptosyl-heptosyl-kdo2-lipidA ⇌ ADP + heptosyl-phospho-heptosyl-heptosyl-kdo2-lipidA  (cytosol)
   Genes: INITIAL_GAP_FILLING_SEED

258. LPS heptose kinase II (LPS core synthesis) (rxn08709)
   ATP + heptosyl-phospho-heptosyl-heptosyl-kdo2-lipidA ⇌ ADP + phospho-heptosyl-phospho-heptosyl-heptosyl-kdo2-lipidA  (cytosol)
   Genes: INITIAL_GAP_FILLING_SEED

259. 3-deoxy-D-manno-octulosonic acid transferase III (LPS core biosynthesis) (rxn08954)
   CMP-KDO + phospho-heptosyl-phospho-heptosyl-heptosyl-kdo2-lipidA ⇌ CMP + kdo-phospho-heptosyl-phospho-heptosyl-heptosyl-kdo2-lipidA  (cytosol)
   Genes: INITIAL_GAP_FILLING_SEED

260. ATP synthase (four protons for one ATP) (rxn10042), EC 3.6.3.14
   ADP [cytosol] + Phosphate [cytosol] + 4 H+ [extracellular] ⇌ H2O [cytosol] + ATP [cytosol] + 3 H+ [cytosol]
   Genes: peg.1105 and peg.1106 and peg.1107 and peg.139 and peg.141 and peg.1412 and peg.1413 and peg.478 and peg.482

261. carbamate hydro-lyase (rxn05063), EC 4.2.1.104
   H2O + Cyanate → Carbamate  (cytosol)
   Genes: peg.162

262. carbamate hydro-lyase (rxn05064), EC 4.2.1.104
   2 H+ + Carbamate ⇌ CO2 + NH3  (cytosol)
   Genes: none (spontaneous)

263. hydrogen peroxide reductase (thioredoxin) (rxn09296), EC 1.11.1.-
   H2O2 + trdrd → 2 H2O + trdox  (cytosol)
   Genes: peg.1257 and peg.1330

264. Pyrophosphate phosphohydrolase (rxn00001), EC 3.6.1.1
   H2O + PPi → 2 Phosphate + 2 H+  (cytosol)
   Genes: peg.1081

265. NADP transhydrogenase (rxn16004)
   NADPH + NAD ⇌ NADP + NADH  (cytosol)

266. HCO3 (rxn22222)
   H2O + CO2 ⇌ H2CO3 + H+  (cytosol)

267. phosphoribosylaminoimidazole carboxylase (rxn05114), EC 6.3.4.18
   ATP + H2CO3 + AIR → ADP + Phosphate + 2 H+ + 5-phosphoribosyl-5-carboxyaminoimidazole  (cytosol)
   Genes: peg.183

268. Carbon-dioxide:L-glutamine amido-ligase (ADP-forming, (rxn00414), EC 6.3.5.5
   H2O + 2 ATP + L-Glutamine + H2CO3 → 2 ADP + Phosphate + L-Glutamate + H+ + Carbamoylphosphate  (cytosol)
   Genes: (peg.1453 and peg.302) or (peg.302 and peg.812)

269. Carbamoyl-phosphate:L-aspartate carbamoyltransferase (rxn01018), EC 2.1.3.2
   L-Aspartate + Carbamoylphosphate → Phosphate + 2 H+ + N-Carbamoyl-L-aspartate  (cytosol)
   Genes: peg.301

270. ATP:selenide, water phosphotransferase (rxn02569), EC 2.7.9.3
   H2O + ATP + Selenide ⇌ Phosphate + AMP + 2 H+ + Selenophosphate  (cytosol)
   Genes: peg.1561

271. hydrogen transport via diffusion (extracellular to periplasm) (rxn08691)
   H2 [extracellular] ⇌ H2 [cytosol]

272. Reduced ferredoxin:H+ oxidoreductase (rxn05759), EC 1.12.7.2, 1.12.99.-
   2 H+ + 2 Reducedferredoxin ⇌ 2 Oxidizedferredoxin + H2  (cytosol)
   Genes: GAP_FILLING_RB

273. 2-oxobutanoate:ferredoxin 2-oxidoreductase (CoA-propionylating) (rxn05940), EC 1.2.7.1
   CoA + 2-Oxobutyrate + Oxidizedferredoxin ⇌ CO2 + H+ + Propionyl-CoA + Reducedferredoxin  (cytosol)

274. Ammonia transport via diffusion (rxn05466)
   NH3 [extracellular] ⇌ NH3 [cytosol]
   Genes: peg.90

275. Mercury (Hg+2) ABC transporter (rxn10343)
   H2O [cytosol] + ATP [cytosol] + Hg2+ [cytosol] → ADP [cytosol] + Phosphate [cytosol] + H+ [cytosol] + Hg2+ [extracellular]
   Genes: peg.782

276. Orthophosphate-ABC transport (rxn05145), EC 3.6.3.27, 3.A.1.7.-, 7.3.2.1
   H2O [cytosol] + ATP [cytosol] + Phosphate [extracellular] ⇌ ADP [cytosol] + 2 Phosphate [cytosol] + H+ [cytosol]
   Genes: peg.1399 and peg.1400 and peg.732

277. nitrate transport in via proton symport (rxn05627)
   H+ [extracellular] + Nitrate [extracellular] ⇌ H+ [cytosol] + Nitrate [cytosol]
   Genes: peg.164

278. iron (II) transport via ABC system (rxn05555)
   H2O [cytosol] + ATP [cytosol] + Fe2+ [extracellular] → ADP [cytosol] + Phosphate [cytosol] + H+ [cytosol] + Fe2+ [cytosol]
   Genes: peg.875

279. chlorideion transport out via diffusion (rxn10473)
   Cl- [extracellular] ⇌ Cl- [cytosol]
   Genes: peg.324

280. molybdate transport via ABC system (rxn05619), EC 3.6.3.29, 3.A.1.8.-
   H2O [cytosol] + ATP [cytosol] + Molybdate [extracellular] → ADP [cytosol] + Phosphate [cytosol] + H+ [cytosol] + Molybdate [cytosol]
   Genes: peg.1120 and peg.72

281. Lead (Pb+2) ABC transporter (rxn10344)
   H2O [cytosol] + ATP [cytosol] + Pb [cytosol] → ADP [cytosol] + Phosphate [cytosol] + H+ [cytosol] + Pb [extracellular]
   Genes: peg.782

282. potassium transport out via proton antiport (rxn05596), EC 2.A.37.-.-
   H+ [extracellular] + K+ [cytosol] ⇌ H+ [cytosol] + K+ [extracellular]
   Genes: peg.1053 and peg.1054

283. Potassium uptake (rxn05206), EC 1.A.1.-.-
   K+ [extracellular] ⇌ K+ [cytosol]
   Genes: (peg.570) or (peg.706)

284. cadminum transport out via antiport (rxn05517)
   H+ [extracellular] + K+ [extracellular] + Cd2+ [cytosol] ⇌ H+ [cytosol] + K+ [cytosol] + Cd2+ [extracellular]
   Genes: peg.746

285. cadmium transport out via ABC system (rxn05516), EC 3.6.3.3, 3.6.3.46, 3.A.3.-.-
   H2O [cytosol] + ATP [cytosol] + Cd2+ [cytosol] → ADP [cytosol] + Phosphate [cytosol] + H+ [cytosol] + Cd2+ [extracellular]
   Genes: peg.782

286. H2Ot5 (rxn05319)
   H2O [cytosol] → H2O [extracellular]
   Genes: none (spontaneous)

287. CO2 transport via diffusion (rxn05467)
   CO2 [extracellular] ⇌ CO2 [cytosol]
   Genes: none (spontaneous)

288. O2 transport via diffusion (rxn05468)
   O2 [extracellular] ⇌ O2 [cytosol]
   Genes: none (spontaneous)

289. magnesium transport via ABC system (rxn10571), EC 3.6.3.2, 7.2.2.m
   H2O [cytosol] + ATP [cytosol] + Mg [extracellular] → ADP [cytosol] + Phosphate [cytosol] + H+ [cytosol] + Mg [cytosol]
   Genes: UNIVERSAL

290. Fe3+-ABC transport (rxn05195), EC 3.6.3.30, 7.2.2.e
   H2O [cytosol] + ATP [cytosol] + fe3 [extracellular] → ADP [cytosol] + Phosphate [cytosol] + H+ [cytosol] + fe3 [cytosol]
   Genes: UNIVERSAL

291. Manganese-ABC transport (rxn05149), EC 3.6.3.35, 3.A.1.15.-, 7.2.2.c
   H2O [cytosol] + ATP [cytosol] + Mn2+ [extracellular] → ADP [cytosol] + Phosphate [cytosol] + Mn2+ [cytosol] + H+ [cytosol]
   Genes: GAP_FILLING_SEED

292. Cobalt-ABC transport (rxn05166)
   H2O [cytosol] + ATP [cytosol] + Co2+ [extracellular] → ADP [cytosol] + Phosphate [cytosol] + H+ [cytosol] + Co2+ [cytosol]
   Genes: GAP_FILLING_SEED

293. calcium transport via ABC system (rxn10447), EC 3.6.3.-
   H2O [cytosol] + ATP [cytosol] + Ca2+ [extracellular] → ADP [cytosol] + Phosphate [cytosol] + Ca2+ [cytosol] + H+ [cytosol]
   Genes: GAP_FILLING_SEED

294. Sulfur transport via diffusion (rxn10605)
   S [extracellular] ⇌ S [cytosol]
   Genes: none (spontaneous)

295. Tetrathionate transport in via proton symport (rxn05730)
   Tetrathionate [extracellular] + H+ [extracellular] ⇌ Tetrathionate [cytosol] + H+ [cytosol]
   Genes: UNIVERSAL

296. Dipeptide transport via ABC system (cgly) (rxn05539), EC 3.6.3.23, 3.A.1.5.-
   H2O [cytosol] + ATP [cytosol] + Cys-Gly [extracellular] → ADP [cytosol] + Phosphate [cytosol] + H+ [cytosol] + Cys-Gly [cytosol]
   Genes: (peg.1009) or (peg.1058) or (peg.352) Closed in the default model.

297. alpha-D-Glucose 1-phosphate 1,6-phosphomutase (rxn00704), EC 5.4.2.2
   Glucose-1-phosphate ⇌ D-glucose-6-phosphate  (cytosol)
   Genes: GAP_FILLING_SEED

298. glycogen synthase (ADPGlc) (rxn08615), EC 2.4.1.21
   ADPglucose + glycogen(n-1) ⇌ ADP + Glycogen  (cytosol)
   Genes: peg.510

299. cpd00155 phosphorylase (rxn05740), EC 2.4.1.1
   Phosphate + H+ + Glycogen ⇌ Glucose-1-phosphate + glycogen(n-1)  (cytosol)
   Genes: peg.507

300. dTTP:alpha-D-glucose-1-phosphate thymidylyltransferase (rxn01675), EC 2.7.7.24
   Glucose-1-phosphate + TTP ⇌ PPi + dTDPglucose  (cytosol)
   Genes: GAP_FILLING_SEED

301. dTDPglucose 4,6-hydro-lyase (rxn01997), EC 4.2.1.46
   dTDPglucose → H2O + dTDP-4-oxo-6-deoxy-D-glucose  (cytosol)
   Genes: INITIAL_GAP_FILLING_SEED

302. ZN2t4 (rxn05315)
   Zn2+ [cytosol] + H+ [extracellular] + K+ [extracellular] ⇌ Zn2+ [extracellular] + H+ [cytosol] + K+ [cytosol]
   Genes: peg.746

303. Zinc-ABC transport (rxn05150), EC 3.A.1.15.-, 7.2.2.s
   H2O [cytosol] + ATP [cytosol] + Zn2+ [extracellular] → ADP [cytosol] + Phosphate [cytosol] + Zn2+ [cytosol] + H+ [cytosol]
   Genes: (peg.1500 and peg.1501) or (peg.447)

304. Copper transport via ABC system (rxn10481)
   H2O [cytosol] + ATP [cytosol] + Cu2+ [extracellular] → ADP [cytosol] + Phosphate [cytosol] + Cu2+ [cytosol] + H+ [cytosol]
   Genes: peg.782

305. Copper export via ATPase (rxn05528), EC 3.6.3.-, 3.6.3.4, 3.A.3.-.-
   H2O [cytosol] + ATP [cytosol] + Cu2+ [cytosol] → ADP [cytosol] + Phosphate [cytosol] + Cu2+ [extracellular] + H+ [cytosol]
   Genes: peg.782